Transport, periplasmatic in Escherichia coli 96 0427 (part 1 of 5)
Subsystem of AGORA2 Escherichia coli 96 0427, a genome-scale metabolic model of Escherichia coli 96 0427, version 2.01. It holds 1139 reactions.

1. 1,5-Diaminopentane diffusion extracellular to periplasm
   1,5-Diaminopentane [extracellular space] <-> 1,5-Diaminopentane [periplasm]

2. Lysine/Cadaverine antiporter, periplasmatic
   1,5-Diaminopentane [cytosol] + H+ [periplasm] + L-lysine [periplasm] <-> 1,5-Diaminopentane [periplasm] + H+ [cytosol] + L-lysine [cytosol]

3. L-lysine reversible transport via proton symport, periplasmatic
   H+ [periplasm] + L-lysine [periplasm] <-> H+ [cytosol] + L-lysine [cytosol]

4. L-lysine transport out via proton antiport (cytoplasm to extracellular), periplasmatic
   H+ [periplasm] + L-lysine [cytosol] -> H+ [cytosol] + L-lysine [periplasm]

5. L-lysine diffusion extracellular to periplasm
   L-lysine [extracellular space] <-> L-lysine [periplasm]

6. 1,5-Diaminopentane (cadaverine) export, periplasmatic
   1,5-Diaminopentane [cytosol] -> 1,5-Diaminopentane [periplasm]

7. 1-hydroxy S-ibuprofen-glucuronide diffusion extracellular to periplasm
   1-hydroxy S-ibuprofen-glucuronide [extracellular space] <-> 1-hydroxy S-ibuprofen-glucuronide [periplasm]

8. Glucuronate transport in via proton symport (in),1-hydroxy S-ibuprofen-glucuronide, periplasmatic
   1-hydroxy S-ibuprofen-glucuronide [periplasm] + H+ [periplasm] -> 1-hydroxy S-ibuprofen-glucuronide [cytosol] + H+ [cytosol]

9. beta-glucuronidase reaction product export,1-hydroxy S-ibuprofen, periplasmatic
   1-hydroxy S-ibuprofen [cytosol] -> 1-hydroxy S-ibuprofen [periplasm]

10. 1-hydroxy S-ibuprofen diffusion extracellular to periplasm
   1-hydroxy S-ibuprofen [extracellular space] <-> 1-hydroxy S-ibuprofen [periplasm]

11. 1-OH-midazolam-glucuronide diffusion extracellular to periplasm
   1-OH-midazolam-glucuronide [extracellular space] <-> 1-OH-midazolam-glucuronide [periplasm]

12. Glucuronate transport in via proton symport 1-OH-midazolam-glucuronide, periplasmatic
   1-OH-midazolam-glucuronide [periplasm] + H+ [periplasm] -> 1-OH-midazolam-glucuronide [cytosol] + H+ [cytosol]

13. beta-glucuronidase reaction product export 1-OH-midazolam, periplasmatic
   1-OH-midazolam [cytosol] -> 1-OH-midazolam [periplasm]

14. 1-OH-midazolam diffusion extracellular to periplasm
   1-OH-midazolam [extracellular space] <-> 1-OH-midazolam [periplasm]

15. 2-Dehydro-3-deoxy-D-gluconate diffusion extracellular to periplasm
   2-Dehydro-3-deoxy-D-gluconate [extracellular space] <-> 2-Dehydro-3-deoxy-D-gluconate [periplasm]

16. 2-dehydro-3-deoxy-D-gluconate transport via proton symport, reversible, periplasmatic
   2-Dehydro-3-deoxy-D-gluconate [periplasm] + H+ [periplasm] <-> 2-Dehydro-3-deoxy-D-gluconate [cytosol] + H+ [cytosol]

17. 2-Demethylmenaquinone 8 diffusion extracellular to periplasm
   2-Demethylmenaquinone 8 [extracellular space] <-> 2-Demethylmenaquinone 8 [periplasm]

18. 2-Demethylmenaquinone 8 uptake via ABC transporter, periplasmatic
   2-Demethylmenaquinone 8 [periplasm] + ATP [cytosol] + H2O [cytosol] -> 2-Demethylmenaquinone 8 [cytosol] + ADP [cytosol] + H+ [cytosol] + phosphate [cytosol]

19. 2-hydroxy-atorvastatin-acyl-glucuronide diffusion extracellular to periplasm
   2-hydroxy-atorvastatin-acyl-glucuronide [extracellular space] <-> 2-hydroxy-atorvastatin-acyl-glucuronide [periplasm]

20. Glucuronate transport in via proton symport 2-hydroxy-atorvastatin-acyl-glucuronide, periplasmatic
   2-hydroxy-atorvastatin-acyl-glucuronide [periplasm] + H+ [periplasm] -> 2-hydroxy-atorvastatin-acyl-glucuronide [cytosol] + H+ [cytosol]

21. beta-glucuronidase reaction product export 2-hydroxy-atorvastatin-acid / ortho-hydroxy-atorvastatin acid, periplasmatic
   2-hydroxy-atorvastatin-acid / ortho-hydroxy-atorvastatin acid [cytosol] -> 2-hydroxy-atorvastatin-acid / ortho-hydroxy-atorvastatin acid [periplasm]

22. 2-hydroxy-atorvastatin-acid / ortho-hydroxy-atorvastatin acid diffusion extracellular to periplasm
   2-hydroxy-atorvastatin-acid / ortho-hydroxy-atorvastatin acid [extracellular space] <-> 2-hydroxy-atorvastatin-acid / ortho-hydroxy-atorvastatin acid [periplasm]

23. 2-hydroxy-atorvastatin-lactone-glucuronide diffusion extracellular to periplasm
   2-hydroxy-atorvastatin-lactone-glucuronide [extracellular space] <-> 2-hydroxy-atorvastatin-lactone-glucuronide [periplasm]

24. Glucuronate transport in via proton symport 2-hydroxy-atorvastatin-lactone-glucuronide, periplasmatic
   2-hydroxy-atorvastatin-lactone-glucuronide [periplasm] + H+ [periplasm] -> 2-hydroxy-atorvastatin-lactone-glucuronide [cytosol] + H+ [cytosol]

25. beta-glucuronidase reaction product export 2-hydroxy-atorvastatin-lactone / ortho-hydroxy-atorvastatin lactone, periplasmatic
   2-hydroxy-atorvastatin-lactone / ortho-hydroxy-atorvastatin lactone [cytosol] -> 2-hydroxy-atorvastatin-lactone / ortho-hydroxy-atorvastatin lactone [periplasm]

26. 2-hydroxy-atorvastatin-lactone / ortho-hydroxy-atorvastatin lactone diffusion extracellular to periplasm
   2-hydroxy-atorvastatin-lactone / ortho-hydroxy-atorvastatin lactone [extracellular space] <-> 2-hydroxy-atorvastatin-lactone / ortho-hydroxy-atorvastatin lactone [periplasm]

27. 2-hydroxy S-ibuprofen-glucuronide diffusion extracellular to periplasm
   2-hydroxy S-ibuprofen-glucuronide [extracellular space] <-> 2-hydroxy S-ibuprofen-glucuronide [periplasm]

28. Glucuronate transport in via proton symport (in),2-hydroxy S-ibuprofen-glucuronide, periplasmatic
   2-hydroxy S-ibuprofen-glucuronide [periplasm] + H+ [periplasm] -> 2-hydroxy S-ibuprofen-glucuronide [cytosol] + H+ [cytosol]

29. beta-glucuronidase reaction product export,2-hydroxy-S-ibuprofen, periplasmatic
   2-hydroxy-S-ibuprofen [cytosol] -> 2-hydroxy-S-ibuprofen [periplasm]

30. 2-hydroxy-S-ibuprofen diffusion extracellular to periplasm
   2-hydroxy-S-ibuprofen [extracellular space] <-> 2-hydroxy-S-ibuprofen [periplasm]

31. 2-Oxobutanoate diffusion extracellular to periplasm
   2-Oxobutanoate [extracellular space] <-> 2-Oxobutanoate [periplasm]

32. 2-Oxobutanoate transport via proton symport, reversible, periplasmatic
   2-Oxobutanoate [periplasm] + H+ [periplasm] <-> 2-Oxobutanoate [cytosol] + H+ [cytosol]

33. 2-Hydroxy Carbamazepine Glucuronide diffusion extracellular to periplasm
   2-Hydroxy Carbamazepine Glucuronide [extracellular space] <-> 2-Hydroxy Carbamazepine Glucuronide [periplasm]

34. Glucuronate transport in via proton symport 2-Hydroxy Carbamazepine Glucuronide, periplasmatic
   2-Hydroxy Carbamazepine Glucuronide [periplasm] + H+ [periplasm] -> 2-Hydroxy Carbamazepine Glucuronide [cytosol] + H+ [cytosol]

35. beta-glucuronidase reaction product export 2-Hydroxycarbamazepine, periplasmatic
   2-Hydroxycarbamazepine [cytosol] -> 2-Hydroxycarbamazepine [periplasm]

36. 2-Hydroxycarbamazepine diffusion extracellular to periplasm
   2-Hydroxycarbamazepine [extracellular space] <-> 2-Hydroxycarbamazepine [periplasm]

37. 2-Hydroxymetronidazole Glucuronide diffusion extracellular to periplasm
   2-Hydroxymetronidazole Glucuronide [extracellular space] <-> 2-Hydroxymetronidazole Glucuronide [periplasm]

38. Glucuronate transport in via proton symport 2-Hydroxymetronidazole Glucuronide, periplasmatic
   2-Hydroxymetronidazole Glucuronide [periplasm] + H+ [periplasm] -> 2-Hydroxymetronidazole Glucuronide [cytosol] + H+ [cytosol]

39. beta-glucuronidase reaction product export 2-Hydroxymetronidazole, periplasmatic
   2-Hydroxymetronidazole [cytosol] -> 2-Hydroxymetronidazole [periplasm]

40. 2-Hydroxymetronidazole diffusion extracellular to periplasm
   2-Hydroxymetronidazole [extracellular space] <-> 2-Hydroxymetronidazole [periplasm]

41. L-dopa diffusion extracellular to periplasm
   L-dopa [extracellular space] <-> L-dopa [periplasm]

42. L-Dopa/Dopamine antiport, periplasmatic
   L-dopa [periplasm] + Dopamine [cytosol] <-> L-dopa [cytosol] + Dopamine [periplasm]

43. Dopamine diffusion extracellular to periplasm
   Dopamine [extracellular space] <-> Dopamine [periplasm]

44. 3-hydroxy S-ibuprofen-glucuronide diffusion extracellular to periplasm
   3-hydroxy S-ibuprofen-glucuronide [extracellular space] <-> 3-hydroxy S-ibuprofen-glucuronide [periplasm]

45. Glucuronate transport in via proton symport (in),3-hydroxy S-ibuprofen-glucuronide, periplasmatic
   3-hydroxy S-ibuprofen-glucuronide [periplasm] + H+ [periplasm] -> 3-hydroxy S-ibuprofen-glucuronide [cytosol] + H+ [cytosol]

46. beta-glucuronidase reaction product export,3-hydroxy S-ibuprofen, periplasmatic
   3-hydroxy S-ibuprofen [cytosol] -> 3-hydroxy S-ibuprofen [periplasm]

47. 3-hydroxy S-ibuprofen diffusion extracellular to periplasm
   3-hydroxy S-ibuprofen [extracellular space] <-> 3-hydroxy S-ibuprofen [periplasm]

48. beta-glucuronidase reaction product export 3-methoxy-acetaminophen, periplasmatic
   3-methoxy-acetaminophen [cytosol] -> 3-methoxy-acetaminophen [periplasm]

49. 3-methoxy-acetaminophen diffusion extracellular to periplasm
   3-methoxy-acetaminophen [extracellular space] <-> 3-methoxy-acetaminophen [periplasm]

50. 3-Hydroxy Carbamazepine Glucuronide diffusion extracellular to periplasm
   3-Hydroxy Carbamazepine Glucuronide [extracellular space] <-> 3-Hydroxy Carbamazepine Glucuronide [periplasm]

51. Glucuronate transport in via proton symport 3-Hydroxy Carbamazepine Glucuronide, periplasmatic
   3-Hydroxy Carbamazepine Glucuronide [periplasm] + H+ [periplasm] -> 3-Hydroxy Carbamazepine Glucuronide [cytosol] + H+ [cytosol]

52. beta-glucuronidase reaction product export 3-Hydroxycarbamazepine, periplasmatic
   3-Hydroxycarbamazepine [cytosol] -> 3-Hydroxycarbamazepine [periplasm]

53. 3-Hydroxycarbamazepine diffusion extracellular to periplasm
   3-Hydroxycarbamazepine [extracellular space] <-> 3-Hydroxycarbamazepine [periplasm]

54. 3-Hydroxydesloratadine Glucuronide diffusion extracellular to periplasm
   3-Hydroxydesloratadine Glucuronide [extracellular space] <-> 3-Hydroxydesloratadine Glucuronide [periplasm]

55. Glucuronate transport in via proton symport 3-Hydroxydesloratadine Glucuronide, periplasmatic
   3-Hydroxydesloratadine Glucuronide [periplasm] + H+ [periplasm] -> 3-Hydroxydesloratadine Glucuronide [cytosol] + H+ [cytosol]

56. beta-glucuronidase reaction product export 3-Hydroxydesloratadine, periplasmatic
   3-Hydroxydesloratadine [cytosol] -> 3-Hydroxydesloratadine [periplasm]

57. 3-Hydroxydesloratadine diffusion extracellular to periplasm
   3-Hydroxydesloratadine [extracellular space] <-> 3-Hydroxydesloratadine [periplasm]

58. 3-Hydroxy N-Desethylamiodarone Glucuronide (3-Hydroxy_MDEA_Glc) (M15) diffusion extracellular to periplasm
   3-Hydroxy N-Desethylamiodarone Glucuronide (3-Hydroxy_MDEA_Glc) (M15) [extracellular space] <-> 3-Hydroxy N-Desethylamiodarone Glucuronide (3-Hydroxy_MDEA_Glc) (M15) [periplasm]

59. Glucuronate transport in via proton symport 3-Hydroxy N-Desethylamiodarone Glucuronide (3-Hydroxy_MDEA_Glc) (M15), periplasmatic
   3-Hydroxy N-Desethylamiodarone Glucuronide (3-Hydroxy_MDEA_Glc) (M15) [periplasm] + H+ [periplasm] -> 3-Hydroxy N-Desethylamiodarone Glucuronide (3-Hydroxy_MDEA_Glc) (M15) [cytosol] + H+ [cytosol]

60. beta-glucuronidase reaction product export 3-Hydroxy N-Desethylamiodarone (3-Hydroxy_MDEA) (M8), periplasmatic
   3-Hydroxy N-Desethylamiodarone (3-Hydroxy_MDEA) (M8) [cytosol] -> 3-Hydroxy N-Desethylamiodarone (3-Hydroxy_MDEA) (M8) [periplasm]

61. 3-Hydroxy N-Desethylamiodarone (3-Hydroxy_MDEA) (M8) diffusion extracellular to periplasm
   3-Hydroxy N-Desethylamiodarone (3-Hydroxy_MDEA) (M8) [extracellular space] <-> 3-Hydroxy N-Desethylamiodarone (3-Hydroxy_MDEA) (M8) [periplasm]

62. 3-Hydroxymorphinan O-Glucuronide diffusion extracellular to periplasm
   3-Hydroxymorphinan O-Glucuronide [extracellular space] <-> 3-Hydroxymorphinan O-Glucuronide [periplasm]

63. Glucuronate transport in via proton symport 3-Hydroxymorphinan O-Glucuronide, periplasmatic
   3-Hydroxymorphinan O-Glucuronide [periplasm] + H+ [periplasm] -> 3-Hydroxymorphinan O-Glucuronide [cytosol] + H+ [cytosol]

64. beta-glucuronidase reaction product export 3-Hydroxymorphinan, periplasmatic
   3-Hydroxymorphinan [cytosol] -> 3-Hydroxymorphinan [periplasm]

65. 3-Hydroxymorphinan diffusion extracellular to periplasm
   3-Hydroxymorphinan [extracellular space] <-> 3-Hydroxymorphinan [periplasm]

66. 4-Aminobutanoate diffusion extracellular to periplasm
   4-Aminobutanoate [extracellular space] <-> 4-Aminobutanoate [periplasm]

67. 4-aminobutyrate reversible transport in via proton symport, irreversible, periplasmatic
   4-Aminobutanoate [periplasm] + H+ [periplasm] -> 4-Aminobutanoate [cytosol] + H+ [cytosol]

68. 4-aminobutyrate/glutamate antiport, periplasmatic
   4-Aminobutanoate [cytosol] + L-glutamate [periplasm] <-> 4-Aminobutanoate [periplasm] + L-glutamate [cytosol]

69. 4-Aminobenzoate diffusion extracellular to periplasm
   4-Aminobenzoate [extracellular space] <-> 4-Aminobenzoate [periplasm]

70. 4-aminobenzoic acid transport via proton symport, periplasmatic
   4-Aminobenzoate [periplasm] + H+ [periplasm] -> 4-Aminobenzoate [cytosol] + H+ [cytosol]

71. 4-Dehydroxytempol 1-O-Glucuronide diffusion extracellular to periplasm
   4-Dehydroxytempol 1-O-Glucuronide [extracellular space] <-> 4-Dehydroxytempol 1-O-Glucuronide [periplasm]

72. Glucuronate transport in via proton symport 4-Dehydroxytempol 1-O-Glucuronide, periplasmatic
   4-Dehydroxytempol 1-O-Glucuronide [periplasm] + H+ [periplasm] -> 4-Dehydroxytempol 1-O-Glucuronide [cytosol] + H+ [cytosol]

73. beta-glucuronidase reaction product export 4-Dehydroxytempol, periplasmatic
   4-Dehydroxytempol [cytosol] -> 4-Dehydroxytempol [periplasm]

74. 4-Dehydroxytempol diffusion extracellular to periplasm
   4-Dehydroxytempol [extracellular space] <-> 4-Dehydroxytempol [periplasm]

75. 4-OH-midazolam-glucuronide diffusion extracellular to periplasm
   4-OH-midazolam-glucuronide [extracellular space] <-> 4-OH-midazolam-glucuronide [periplasm]

76. Glucuronate transport in via proton symport 4-OH-midazolam-glucuronide, periplasmatic
   4-OH-midazolam-glucuronide [periplasm] + H+ [periplasm] -> 4-OH-midazolam-glucuronide [cytosol] + H+ [cytosol]

77. beta-glucuronidase reaction product export 4-OH-midazolam, periplasmatic
   4-OH-midazolam [cytosol] -> 4-OH-midazolam [periplasm]

78. 4-OH-midazolam diffusion extracellular to periplasm
   4-OH-midazolam [extracellular space] <-> 4-OH-midazolam [periplasm]

79. 4-Hydroxydiclofenac Glucuronide diffusion extracellular to periplasm
   4-Hydroxydiclofenac Glucuronide [extracellular space] <-> 4-Hydroxydiclofenac Glucuronide [periplasm]

80. Glucuronate transport in via proton symport 4-Hydroxydiclofenac Glucuronide, periplasmatic
   4-Hydroxydiclofenac Glucuronide [periplasm] + H+ [periplasm] -> 4-Hydroxydiclofenac Glucuronide [cytosol] + H+ [cytosol]

81. beta-glucuronidase reaction product export 4-Hydroxydiclofenac, periplasmatic
   4-Hydroxydiclofenac [cytosol] -> 4-Hydroxydiclofenac [periplasm]

82. 4-Hydroxydiclofenac diffusion extracellular to periplasm
   4-Hydroxydiclofenac [extracellular space] <-> 4-Hydroxydiclofenac [periplasm]

83. 4-Hydroxybenzyl Ketoprofen Glucuronide diffusion extracellular to periplasm
   4-Hydroxybenzyl Ketoprofen Glucuronide [extracellular space] <-> 4-Hydroxybenzyl Ketoprofen Glucuronide [periplasm]

84. Glucuronate transport in via proton symport 4-Hydroxybenzyl Ketoprofen Glucuronide, periplasmatic
   4-Hydroxybenzyl Ketoprofen Glucuronide [periplasm] + H+ [periplasm] -> 4-Hydroxybenzyl Ketoprofen Glucuronide [cytosol] + H+ [cytosol]

85. beta-glucuronidase reaction product export 4-Hydroxybenzyl Ketoprofen, periplasmatic
   4-Hydroxybenzyl Ketoprofen [cytosol] -> 4-Hydroxybenzyl Ketoprofen [periplasm]

86. 4-Hydroxybenzyl Ketoprofen diffusion extracellular to periplasm
   4-Hydroxybenzyl Ketoprofen [extracellular space] <-> 4-Hydroxybenzyl Ketoprofen [periplasm]

87. 4-Hydroxy Levamisole Glucuronide diffusion extracellular to periplasm
   4-Hydroxy Levamisole Glucuronide [extracellular space] <-> 4-Hydroxy Levamisole Glucuronide [periplasm]

88. Glucuronate transport in via proton symport 4-Hydroxy Levamisole Glucuronide, periplasmatic
   4-Hydroxy Levamisole Glucuronide [periplasm] + H+ [periplasm] -> 4-Hydroxy Levamisole Glucuronide [cytosol] + H+ [cytosol]

89. beta-glucuronidase reaction product export 4-Hydroxy Levamisole (M1), periplasmatic
   4-Hydroxy Levamisole (M1) [cytosol] -> 4-Hydroxy Levamisole (M1) [periplasm]

90. 4-Hydroxy Levamisole (M1) diffusion extracellular to periplasm
   4-Hydroxy Levamisole (M1) [extracellular space] <-> 4-Hydroxy Levamisole (M1) [periplasm]

91. 4-Hydroxymethamphetamine Glucuronide diffusion extracellular to periplasm
   4-Hydroxymethamphetamine Glucuronide [extracellular space] <-> 4-Hydroxymethamphetamine Glucuronide [periplasm]

92. Glucuronate transport in via proton symport 4-Hydroxymethamphetamine Glucuronide, periplasmatic
   4-Hydroxymethamphetamine Glucuronide [periplasm] + H+ [periplasm] -> 4-Hydroxymethamphetamine Glucuronide [cytosol] + H+ [cytosol]

93. beta-glucuronidase reaction product export 4-Hydroxymethamphetamine, periplasmatic
   4-Hydroxymethamphetamine [cytosol] -> 4-Hydroxymethamphetamine [periplasm]

94. 4-Hydroxymethamphetamine diffusion extracellular to periplasm
   4-Hydroxymethamphetamine [extracellular space] <-> 4-Hydroxymethamphetamine [periplasm]

95. 4-Hydroxypropranolol Glucuronide diffusion extracellular to periplasm
   4-Hydroxypropranolol Glucuronide [extracellular space] <-> 4-Hydroxypropranolol Glucuronide [periplasm]

96. Glucuronate transport in via proton symport 4-Hydroxypropranolol Glucuronide, periplasmatic
   4-Hydroxypropranolol Glucuronide [periplasm] + H+ [periplasm] -> 4-Hydroxypropranolol Glucuronide [cytosol] + H+ [cytosol]

97. beta-glucuronidase reaction product export 4-Hydroxypropanolol, periplasmatic
   4-Hydroxypropanolol [cytosol] -> 4-Hydroxypropanolol [periplasm]

98. 4-Hydroxypropanolol diffusion extracellular to periplasm
   4-Hydroxypropanolol [extracellular space] <-> 4-Hydroxypropanolol [periplasm]

99. 4-Hydroxy Triazolam Glucuronide diffusion extracellular to periplasm
   4-Hydroxy Triazolam Glucuronide [extracellular space] <-> 4-Hydroxy Triazolam Glucuronide [periplasm]

100. Glucuronate transport in via proton symport 4-Hydroxy Triazolam Glucuronide, periplasmatic
   4-Hydroxy Triazolam Glucuronide [periplasm] + H+ [periplasm] -> 4-Hydroxy Triazolam Glucuronide [cytosol] + H+ [cytosol]

101. beta-glucuronidase reaction product export 4-Hydroxytriazolam, periplasmatic
   4-Hydroxytriazolam [cytosol] -> 4-Hydroxytriazolam [periplasm]

102. 4-Hydroxytriazolam diffusion extracellular to periplasm
   4-Hydroxytriazolam [extracellular space] <-> 4-Hydroxytriazolam [periplasm]

103. 4-Hydroxyvoriconazole Glucuronide diffusion extracellular to periplasm
   4-Hydroxyvoriconazole Glucuronide [extracellular space] <-> 4-Hydroxyvoriconazole Glucuronide [periplasm]

104. Glucuronate transport in via proton symport 4-Hydroxyvoriconazole Glucuronide, periplasmatic
   4-Hydroxyvoriconazole Glucuronide [periplasm] + H+ [periplasm] -> 4-Hydroxyvoriconazole Glucuronide [cytosol] + H+ [cytosol]

105. beta-glucuronidase reaction product export 4-Hydroxyvoriconazole, periplasmatic
   4-Hydroxyvoriconazole [cytosol] -> 4-Hydroxyvoriconazole [periplasm]

106. 4-Hydroxyvoriconazole diffusion extracellular to periplasm
   4-Hydroxyvoriconazole [extracellular space] <-> 4-Hydroxyvoriconazole [periplasm]

107. 5-aminosalicylic acid (Mesalamine) diffusion extracellular to periplasm
   5-Aminosalicylic Acid (Mesalamine) [extracellular space] <-> 5-Aminosalicylic Acid (Mesalamine) [periplasm]

108. 5-aminosalicylic acid permease, periplasmatic
   5-Aminosalicylic Acid (Mesalamine) [periplasm] <-> 5-Aminosalicylic Acid (Mesalamine) [cytosol]

109. 5-Fluorouracil diffusion extracellular to periplasm
   5-Fluorouracil [extracellular space] <-> 5-Fluorouracil [periplasm]

110. 5-Fluorouracil transport via Faciliated Diffusion, periplasmatic
   5-Fluorouracil [periplasm] <-> 5-Fluorouracil [cytosol]

111. 5-Methyltetrahydrofolate diffusion extracellular to periplasm
   5-Methyltetrahydrofolate [extracellular space] <-> 5-Methyltetrahydrofolate [periplasm]

112. 5-hydroxy-fluvastatin-glucuronide diffusion extracellular to periplasm
   5-hydroxy-fluvastatin-glucuronide [extracellular space] <-> 5-hydroxy-fluvastatin-glucuronide [periplasm]

113. Glucuronate transport in via proton symport 5-hydroxy-fluvastatin-glucuronide, periplasmatic
   5-hydroxy-fluvastatin-glucuronide [periplasm] + H+ [periplasm] -> 5-hydroxy-fluvastatin-glucuronide [cytosol] + H+ [cytosol]

114. beta-glucuronidase reaction product export 5-hydroxy-fluvastatin, periplasmatic
   5-hydroxy-fluvastatin [cytosol] -> 5-hydroxy-fluvastatin [periplasm]

115. 5-hydroxy-fluvastatin diffusion extracellular to periplasm
   5-hydroxy-fluvastatin [extracellular space] <-> 5-hydroxy-fluvastatin [periplasm]

116. 5-Hydroxy-Sulfapyridine-O-Glucuronide diffusion extracellular to periplasm
   5-Hydroxy-Sulfapyridine-O-Glucuronide [extracellular space] <-> 5-Hydroxy-Sulfapyridine-O-Glucuronide [periplasm]

117. Glucuronate transport in via proton symport 5-Hydroxy-Sulfapyridine-O-Glucuronide, periplasmatic
   5-Hydroxy-Sulfapyridine-O-Glucuronide [periplasm] + H+ [periplasm] -> 5-Hydroxy-Sulfapyridine-O-Glucuronide [cytosol] + H+ [cytosol]

118. beta-glucuronidase reaction product export 5-Hydroxy-Sulfapyridine, periplasmatic
   5-Hydroxy-Sulfapyridine [cytosol] -> 5-Hydroxy-Sulfapyridine [periplasm]

119. 5-Hydroxy-Sulfapyridine diffusion extracellular to periplasm
   5-Hydroxy-Sulfapyridine [extracellular space] <-> 5-Hydroxy-Sulfapyridine [periplasm]

120. 6-beta-OH-gliclazide-glucuronide diffusion extracellular to periplasm
   6-beta-OH-gliclazide-glucuronide [extracellular space] <-> 6-beta-OH-gliclazide-glucuronide [periplasm]

121. Glucuronate transport in via proton symport 6-beta-OH-gliclazide-glucuronide, periplasmatic
   6-beta-OH-gliclazide-glucuronide [periplasm] + H+ [periplasm] -> 6-beta-OH-gliclazide-glucuronide [cytosol] + H+ [cytosol]

122. beta-glucuronidase reaction product export 6-beta-OH-gliclazide, periplasmatic
   6-beta-OH-gliclazide [cytosol] -> 6-beta-OH-gliclazide [periplasm]

123. 6-beta-OH-gliclazide diffusion extracellular to periplasm
   6-beta-OH-gliclazide [extracellular space] <-> 6-beta-OH-gliclazide [periplasm]

124. 6-hydroxy-fluvastatin-glucuronide diffusion extracellular to periplasm
   6-hydroxy-fluvastatin-glucuronide [extracellular space] <-> 6-hydroxy-fluvastatin-glucuronide [periplasm]

125. Glucuronate transport in via proton symport 6-hydroxy-fluvastatin-glucuronide, periplasmatic
   6-hydroxy-fluvastatin-glucuronide [periplasm] + H+ [periplasm] -> 6-hydroxy-fluvastatin-glucuronide [cytosol] + H+ [cytosol]

126. beta-glucuronidase reaction product export 6-hydroxy-fluvastatin, periplasmatic
   6-hydroxy-fluvastatin [cytosol] -> 6-hydroxy-fluvastatin [periplasm]

127. 6-hydroxy-fluvastatin diffusion extracellular to periplasm
   6-hydroxy-fluvastatin [extracellular space] <-> 6-hydroxy-fluvastatin [periplasm]

128. 7-Aminoclonazepam diffusion extracellular to periplasm
   7-Aminoclonazepam [extracellular space] <-> 7-Aminoclonazepam [periplasm]

129. 7-beta-OH-gliclazide-glucuronide diffusion extracellular to periplasm
   7-beta-OH-gliclazide-glucuronide [extracellular space] <-> 7-beta-OH-gliclazide-glucuronide [periplasm]

130. Glucuronate transport in via proton symport (in),7-beta-OH-gliclazide-glucuronide, periplasmatic
   7-beta-OH-gliclazide-glucuronide [periplasm] + H+ [periplasm] -> 7-beta-OH-gliclazide-glucuronide [cytosol] + H+ [cytosol]

131. beta-glucuronidase reaction product export,7-beta-OH-gliclazide, periplasmatic
   7-beta-OH-gliclazide [cytosol] -> 7-beta-OH-gliclazide [periplasm]

132. 7-beta-OH-gliclazide diffusion extracellular to periplasm
   7-beta-OH-gliclazide [extracellular space] <-> 7-beta-OH-gliclazide [periplasm]

133. 7-Dehydrochenodeoxycholate diffusion extracellular to periplasm
   7-Dehydrochenodeoxycholate [extracellular space] <-> 7-Dehydrochenodeoxycholate [periplasm]

134. 3alpha,12alpha-Dihydroxy-7-oxo-5beta-cholanate diffusion extracellular to periplasm
   3alpha,12alpha-Dihydroxy-7-oxo-5beta-cholanate [extracellular space] <-> 3alpha,12alpha-Dihydroxy-7-oxo-5beta-cholanate [periplasm]

135. Bile acid transport, 7-Dehydrocholate, periplasmatic
   3alpha,12alpha-Dihydroxy-7-oxo-5beta-cholanate [periplasm] + H+ [periplasm] <-> 3alpha,12alpha-Dihydroxy-7-oxo-5beta-cholanate [cytosol] + H+ [cytosol]

136. 7-hydroxy-Efavirenz Glucuronide diffusion extracellular to periplasm
   7-hydroxy-Efavirenz Glucuronide [extracellular space] <-> 7-hydroxy-Efavirenz Glucuronide [periplasm]

137. Glucuronate transport in via proton symport 7-hydroxy-Efavirenz Glucuronide, periplasmatic
   7-hydroxy-Efavirenz Glucuronide [periplasm] + H+ [periplasm] -> 7-hydroxy-Efavirenz Glucuronide [cytosol] + H+ [cytosol]

138. beta-glucuronidase reaction product export 7-hydroxy-Efavirenz, periplasmatic
   7-hydroxy-Efavirenz [cytosol] -> 7-hydroxy-Efavirenz [periplasm]

139. 7-hydroxy-Efavirenz diffusion extracellular to periplasm
   7-hydroxy-Efavirenz [extracellular space] <-> 7-hydroxy-Efavirenz [periplasm]

140. 8,14-Dihydroxyefavirenz Glucuronide diffusion extracellular to periplasm
   8,14-Dihydroxyefavirenz Glucuronide [extracellular space] <-> 8,14-Dihydroxyefavirenz Glucuronide [periplasm]

141. Glucuronate transport in via proton symport 8 14-Dihydroxyefavirenz Glucuronide, periplasmatic
   8,14-Dihydroxyefavirenz Glucuronide [periplasm] + H+ [periplasm] -> 8,14-Dihydroxyefavirenz Glucuronide [cytosol] + H+ [cytosol]

142. beta-glucuronidase reaction product export 8 14-Dihydroxyefavirenz, periplasmatic
   8,14-Dihydroxyefavirenz [cytosol] -> 8,14-Dihydroxyefavirenz [periplasm]

143. 8,14-Dihydroxyefavirenz diffusion extracellular to periplasm
   8,14-Dihydroxyefavirenz [extracellular space] <-> 8,14-Dihydroxyefavirenz [periplasm]

144. 8-hydroxy-Efavirenz Glucuronide diffusion extracellular to periplasm
   8-hydroxy-Efavirenz Glucuronide [extracellular space] <-> 8-hydroxy-Efavirenz Glucuronide [periplasm]

145. Glucuronate transport in via proton symport 8-hydroxy-Efavirenz Glucuronide, periplasmatic
   8-hydroxy-Efavirenz Glucuronide [periplasm] + H+ [periplasm] -> 8-hydroxy-Efavirenz Glucuronide [cytosol] + H+ [cytosol]

146. beta-glucuronidase reaction product export 8-hydroxy-Efavirenz, periplasmatic
   8-hydroxy-Efavirenz [cytosol] -> 8-hydroxy-Efavirenz [periplasm]

147. 8-hydroxy-Efavirenz diffusion extracellular to periplasm
   8-hydroxy-Efavirenz [extracellular space] <-> 8-hydroxy-Efavirenz [periplasm]

148. N-Acetyl-5-Aminosalicylic Acid permease, periplasmatic
   N-Acetyl-5-Aminosalicylic Acid [cytosol] <-> N-Acetyl-5-Aminosalicylic Acid [periplasm]

149. N-Acetyl-5-Aminosalicylic Acid diffusion extracellular to periplasm
   N-Acetyl-5-Aminosalicylic Acid [extracellular space] <-> N-Acetyl-5-Aminosalicylic Acid [periplasm]

150. acetaldehyde diffusion extracellular to periplasm
   Acetaldehyde [extracellular space] <-> Acetaldehyde [periplasm]

151. Acetaldehyde Reversible Transport, periplasmatic
   Acetaldehyde [periplasm] <-> Acetaldehyde [cytosol]

152. N-acetyl-D-glucosamine diffusion extracellular to periplasm
   N-acetyl-D-glucosamine [extracellular space] <-> N-acetyl-D-glucosamine [periplasm]

153. N-Acetyl-D-glucosamine transport via PEP:Pyr PTS, periplasmatic
   N-acetyl-D-glucosamine [periplasm] + Phosphoenolpyruvate [cytosol] -> N-acetyl-D-glucosamine 6-phosphate(2-) [cytosol] + Pyruvate [cytosol]

154. N-Acetylisoniazid permease, periplasmatic
   N-Acetylisoniazid [cytosol] <-> N-Acetylisoniazid [periplasm]

155. N-Acetylisoniazid diffusion extracellular to periplasm
   N-Acetylisoniazid [extracellular space] <-> N-Acetylisoniazid [periplasm]

156. Acetaminophen glucuronide diffusion extracellular to periplasm
   Acetaminophen glucuronide [extracellular space] <-> Acetaminophen glucuronide [periplasm]

157. Glucuronate transport in via proton symport Acetaminophen glucuronide, periplasmatic
   Acetaminophen glucuronide [periplasm] + H+ [periplasm] -> Acetaminophen glucuronide [cytosol] + H+ [cytosol]

158. Acetaminophen Glucuronide diffusion extracellular to periplasm
   Acetaminophen Glucuronide [extracellular space] <-> Acetaminophen Glucuronide [periplasm]

159. Glucuronate transport in via proton symport Acetaminophen Glucuronide, periplasmatic
   Acetaminophen Glucuronide [periplasm] + H+ [periplasm] -> Acetaminophen Glucuronide [cytosol] + H+ [cytosol]

160. beta-glucuronidase reaction product export Acetaminophen, periplasmatic
   acetaminophen/ paracetamol [cytosol] -> acetaminophen/ paracetamol [periplasm]

161. acetaminophen/ paracetamol diffusion extracellular to periplasm
   acetaminophen/ paracetamol [extracellular space] <-> acetaminophen/ paracetamol [periplasm]

162. Acetyl 4-Aminobenzoylglycine Glucuronide diffusion extracellular to periplasm
   Acetyl 4-Aminobenzoylglycine Glucuronide [extracellular space] <-> Acetyl 4-Aminobenzoylglycine Glucuronide [periplasm]

163. Glucuronate transport in via proton symport Acetyl 4-Aminobenzoylglycine Glucuronide, periplasmatic
   Acetyl 4-Aminobenzoylglycine Glucuronide [periplasm] + H+ [periplasm] -> Acetyl 4-Aminobenzoylglycine Glucuronide [cytosol] + H+ [cytosol]

164. beta-glucuronidase reaction product export Acetyl 4-Aminobenzoylglycine, periplasmatic
   Acetyl 4-Aminobenzoylglycine [cytosol] -> Acetyl 4-Aminobenzoylglycine [periplasm]

165. Acetyl 4-Aminobenzoylglycine diffusion extracellular to periplasm
   Acetyl 4-Aminobenzoylglycine [extracellular space] <-> Acetyl 4-Aminobenzoylglycine [periplasm]

166. acetate diffusion extracellular to periplasm
   Acetate [extracellular space] <-> Acetate [periplasm]

167. acetate transporter, periplasmatic
   Acetate [periplasm] <-> Acetate [cytosol]

168. Adenosine diffusion extracellular to periplasm
   Adenosine [extracellular space] <-> Adenosine [periplasm]

169. Adenosine Transport Cnt3, periplasmatic
   Adenosine [periplasm] + H+ [periplasm] <-> Adenosine [cytosol] + H+ [cytosol]

170. Adenosylcobalamin diffusion extracellular to periplasm
   Adenosylcobalamin [extracellular space] <-> Adenosylcobalamin [periplasm]

171. Adenosylcobalamin transport via ABC system, periplasmatic
   Adenosylcobalamin [periplasm] + ATP [cytosol] + H2O [cytosol] -> Adenosylcobalamin [cytosol] + ADP [cytosol] + H+ [cytosol] + phosphate [cytosol]

172. Release of B12 by SIMPle Diffusion, periplasmatic
   Adenosylcobalamin [cytosol] -> Adenosylcobalamin [periplasm]

173. 2-Oxoglutarate diffusion extracellular to periplasm
   2-Oxoglutarate [extracellular space] <-> 2-Oxoglutarate [periplasm]

174. 2-oxoglutarate reversible transport via symport, periplasmatic
   2-Oxoglutarate [periplasm] + H+ [periplasm] <-> 2-Oxoglutarate [cytosol] + H+ [cytosol]

175. L-alanyl-L-aspartate diffusion extracellular to periplasm
   L-alanyl-L-aspartate [extracellular space] <-> L-alanyl-L-aspartate [periplasm]

176. L-alanyl-L-aspartate transport via ABC system, periplasmatic
   L-alanyl-L-aspartate [periplasm] + ATP [cytosol] + H2O [cytosol] -> ADP [cytosol] + L-alanyl-L-aspartate [cytosol] + H+ [cytosol] + phosphate [cytosol]

177. L-alanyl-L-glutamine diffusion extracellular to periplasm
   L-alanyl-L-glutamine [extracellular space] <-> L-alanyl-L-glutamine [periplasm]

178. L-alanyl-L-glutamine transport via ABC system, periplasmatic
   L-alanyl-L-glutamine [periplasm] + ATP [cytosol] + H2O [cytosol] -> ADP [cytosol] + L-alanyl-L-glutamine [cytosol] + H+ [cytosol] + phosphate [cytosol]

179. L-alanyl-L-glutamate diffusion extracellular to periplasm
   L-alanyl-L-glutamate [extracellular space] <-> L-alanyl-L-glutamate [periplasm]

180. L-alanyl-L-glutamate transport via ABC system, periplasmatic
   L-alanyl-L-glutamate [periplasm] + ATP [cytosol] + H2O [cytosol] -> ADP [cytosol] + L-alanyl-L-glutamate [cytosol] + H+ [cytosol] + phosphate [cytosol]

181. L-alanylglycine diffusion extracellular to periplasm
   L-alanylglycine [extracellular space] <-> L-alanylglycine [periplasm]

182. L-alanylglycine transport via ABC system, periplasmatic
   L-alanylglycine [periplasm] + ATP [cytosol] + H2O [cytosol] -> ADP [cytosol] + L-alanylglycine [cytosol] + H+ [cytosol] + phosphate [cytosol]

183. L-alanyl-L-histidine diffusion extracellular to periplasm
   L-alanyl-L-histidine [extracellular space] <-> L-alanyl-L-histidine [periplasm]

184. L-alanyl-L-histidine transport via ABC system, periplasmatic
   L-alanyl-L-histidine [periplasm] + ATP [cytosol] + H2O [cytosol] -> ADP [cytosol] + L-alanyl-L-histidine [cytosol] + H+ [cytosol] + phosphate [cytosol]

185. L-alanyl-L-leucine diffusion extracellular to periplasm
   L-alanyl-L-leucine [extracellular space] <-> L-alanyl-L-leucine [periplasm]

186. L-alanyl-L-leucine transport via ABC system, periplasmatic
   L-alanyl-L-leucine [periplasm] + ATP [cytosol] + H2O [cytosol] -> ADP [cytosol] + L-alanyl-L-leucine [cytosol] + H+ [cytosol] + phosphate [cytosol]

187. L-alanyl-L-threonine diffusion extracellular to periplasm
   L-alanyl-L-threonine [extracellular space] <-> L-alanyl-L-threonine [periplasm]

188. L-alanyl-L-threonine transport via ABC system, periplasmatic
   L-alanyl-L-threonine [periplasm] + ATP [cytosol] + H2O [cytosol] -> ADP [cytosol] + L-alanyl-L-threonine [cytosol] + H+ [cytosol] + phosphate [cytosol]

189. D-alanine diffusion extracellular to periplasm
   D-alanine [extracellular space] <-> D-alanine [periplasm]

190. D-Alanine Transport via Proton Symport, periplasmatic
   D-alanine [periplasm] + H+ [periplasm] <-> D-alanine [cytosol] + H+ [cytosol]

191. L-alanine diffusion extracellular to periplasm
   L-alanine [extracellular space] <-> L-alanine [periplasm]

192. Transport of Alanine via Pat4, periplasmatic
   L-alanine [periplasm] <-> L-alanine [cytosol]

193. L-alanine transport in via proton symport, periplasmatic
   L-alanine [periplasm] + H+ [periplasm] -> L-alanine [cytosol] + H+ [cytosol]

194. Allantoin diffusion extracellular to periplasm
   Allantoin [extracellular space] <-> Allantoin [periplasm]

195. Allatoin transport in via proton symport, periplasmatic
   Allantoin [periplasm] + H+ [periplasm] <-> Allantoin [cytosol] + H+ [cytosol]

196. 4-Hydroxyalprazolam Glucuronide diffusion extracellular to periplasm
   4-Hydroxyalprazolam Glucuronide [extracellular space] <-> 4-Hydroxyalprazolam Glucuronide [periplasm]

197. Glucuronate transport in via proton symport 4-Hydroxyalprazolam Glucuronide, periplasmatic
   4-Hydroxyalprazolam Glucuronide [periplasm] + H+ [periplasm] -> 4-Hydroxyalprazolam Glucuronide [cytosol] + H+ [cytosol]

198. beta-glucuronidase reaction product export 4-Hydroxyalprazolam, periplasmatic
   4-Hydroxyalprazolam [cytosol] -> 4-Hydroxyalprazolam [periplasm]

199. 4-Hydroxyalprazolam diffusion extracellular to periplasm
   4-Hydroxyalprazolam [extracellular space] <-> 4-Hydroxyalprazolam [periplasm]

200. Alpha-Hydroxyalprazolam Glucuronide diffusion extracellular to periplasm
   Alpha-Hydroxyalprazolam Glucuronide [extracellular space] <-> Alpha-Hydroxyalprazolam Glucuronide [periplasm]

201. Glucuronate transport in via proton symport Alpha-Hydroxyalprazolam Glucuronide, periplasmatic
   Alpha-Hydroxyalprazolam Glucuronide [periplasm] + H+ [periplasm] -> Alpha-Hydroxyalprazolam Glucuronide [cytosol] + H+ [cytosol]

202. beta-glucuronidase reaction product export Alpha-Hydroxyalprazolam, periplasmatic
   Alpha-Hydroxyalprazolam [cytosol] -> Alpha-Hydroxyalprazolam [periplasm]

203. Alpha-Hydroxyalprazolam diffusion extracellular to periplasm
   Alpha-Hydroxyalprazolam [extracellular space] <-> Alpha-Hydroxyalprazolam [periplasm]

204. Desmethylalfentanil Glucuronide (AM14 Glucuronide) diffusion extracellular to periplasm
   Desmethylalfentanil Glucuronide (AM14 Glucuronide) [extracellular space] <-> Desmethylalfentanil Glucuronide (AM14 Glucuronide) [periplasm]

205. Glucuronate transport in via proton symport Desmethylalfentanil Glucuronide (AM14 Glucuronide), periplasmatic
   Desmethylalfentanil Glucuronide (AM14 Glucuronide) [periplasm] + H+ [periplasm] -> Desmethylalfentanil Glucuronide (AM14 Glucuronide) [cytosol] + H+ [cytosol]

206. beta-glucuronidase reaction product export Desmethylalfentanil (AM14), periplasmatic
   Desmethylalfentanil (AM14) [cytosol] -> Desmethylalfentanil (AM14) [periplasm]

207. Desmethylalfentanil (AM14) diffusion extracellular to periplasm
   Desmethylalfentanil (AM14) [extracellular space] <-> Desmethylalfentanil (AM14) [periplasm]

208. beta-glucuronidase reaction product export AM1c (cyclosporine), periplasmatic
   AM1c (cyclosporine) [cytosol] -> AM1c (cyclosporine) [periplasm]

209. AM1c (cyclosporine) diffusion extracellular to periplasm
   AM1c (cyclosporine) [extracellular space] <-> AM1c (cyclosporine) [periplasm]

210. AM1c-glucuronide (cyclosporine) diffusion extracellular to periplasm
   AM1c-glucuronide (cyclosporine) [extracellular space] <-> AM1c-glucuronide (cyclosporine) [periplasm]

211. Glucuronate transport in via proton symport AM1c-glucuronide (cyclosporine), periplasmatic
   AM1c-glucuronide (cyclosporine) [periplasm] + H+ [periplasm] -> AM1c-glucuronide (cyclosporine) [cytosol] + H+ [cytosol]

212. N-(4-Hydroxyphenyl)Propanamide Glucuronide (AM5 Glucuronide) diffusion extracellular to periplasm
   N-(4-Hydroxyphenyl)Propanamide Glucuronide (AM5 Glucuronide) [extracellular space] <-> N-(4-Hydroxyphenyl)Propanamide Glucuronide (AM5 Glucuronide) [periplasm]